# Cardiolipin Biosynthesis CL(i-13:0/18:2(9Z,11Z)/a-15:0/a-25:0) (SMP0054979, PW055887)

Organism: Homo sapiens
Category: Disease

## Description
Cardiolipin (CL) is an important component of the inner mitochondrial membrane where it constitutes about 20% of the total lipid composition. It is essential for the optimal function of numerous enzymes that are involved in mitochondrial energy metabolism. (Wikipedia) Cardiolipin biosynthesis occurs mainly in the mitochondria, but there also exists an alternative synthesis route for CDP-diacylglycerol that takes place in the endoplasmic reticulum. This second route may supplement this pathway. All membrane-localized enzymes are coloured dark green in the image. First, dihydroxyacetone phosphate (or glycerone phosphate) from glycolysis is used by the cytosolic enzyme glycerol-3-phosphate dehydrogenase [NAD(+)] to synthesize sn-glycerol 3-phosphate. Second, the mitochondrial outer membrane enzyme glycerol-3-phosphate acyltransferase esterifies an acyl-group to the sn-1 position of sn-glycerol 3-phosphate to form 1-acyl-sn-glycerol 3-phosphate (lysophosphatidic acid or LPA). Third, the enzyme 1-acyl-sn-glycerol-3-phosphate acyltransferase converts LPA into phosphatidic acid (PA or 1,2-diacyl-sn-glycerol 3-phosphate) by esterifying an acyl-group to the sn-2 position of the glycerol backbone. PA is then transferred to the inner mitochondrial membrane to continue cardiolipin synthesis. Fourth, magnesium-dependent phosphatidate cytidylyltransferase catalyzes the conversion of PA into CDP-diacylglycerol. Fifth, CDP-diacylglycerol--glycerol-3-phosphate 3-phosphatidyltransferase synthesizes phosphatidylglycerophosphate (PGP). Sixth, phosphatidylglycerophosphatase and protein-tyrosine phosphatase dephosphorylates PGP to form phosphatidylglycerol (PG). Last, cardiolipin synthase catalyzes the synthesis of cardiolipin by transferring a phosphatidyl group from a second CDP-diacylglycerol to PG. It requires a divalent metal cation cofactor. Newly synthesized cardiolipins undergo remodeling, a process carried out by the enzyme tafazzin. A mutated tafazzin gene disrupts this post-synthetic remodeling and causes Barth syndrome (BTHS), an X-linked human disease (PMID: 16973164). BTHS patients seem to lack acyl specificity and consequently, many potential cardiolipin species can exist (PMID: 16226238).

## Reactions and transport
1. NADH + Dihydroxyacetone phosphate + Hydrogen Ion => NAD + Glycerol 3-phosphate; catalyst: Glycerol-3-phosphate dehydrogenase [NAD(+)], cytoplasmic (GPD1)
2. Isotridecanoyl-CoA + Glycerol 3-phosphate => Coenzyme A + LPA(i-13:0/0:0); catalyst: Glycerol-3-phosphate acyltransferase 1, mitochondrial (GPAM)
3. LPA(i-13:0/0:0) + (9Z,11Z)-Octadecadienoyl-CoA => PA(i-13:0/18:2(9Z,11Z)) + Coenzyme A; catalyst: 1-acyl-sn-glycerol-3-phosphate acyltransferase epsilon (AGPAT5)
4. PA(i-13:0/18:2(9Z,11Z)) + Cytidine triphosphate => CDP-DG(i-13:0/18:2(9Z,11Z)) + Pyrophosphate; catalyst: Phosphatidate cytidylyltransferase 2 (CDS2); EC 2.7.7.41
5. CDP-DG(i-13:0/18:2(9Z,11Z)) + Glycerol 3-phosphate => Cytidine monophosphate + PGP(i-13:0/18:2(9Z,11Z)); catalyst: CDP-diacylglycerol--glycerol-3-phosphate 3-phosphatidyltransferase, mitochondrial (PGS1); EC 2.7.8.5
6. Water + PGP(i-13:0/18:2(9Z,11Z)) => PG(i-13:0/18:2(9Z,11Z)) + Phosphate; catalyst: Phosphatidylglycerophosphatase and protein-tyrosine phosphatase 1 (PTPMT1)
7. CDP-DG(a-15:0/a-25:0) + PG(i-13:0/18:2(9Z,11Z)) => Cytidine monophosphate + CL(i-13:0/18:2(9Z,11Z)/a-15:0/a-25:0); catalyst: Cardiolipin synthase (CRLS1)

## Linked pathways
Glycolysis via Dihydroxyacetone phosphate

## Proteins
Phosphatidate cytidylyltransferase 2 (CDS2, O95674); Cardiolipin synthase (CRLS1, Q9UJA2); CDP-diacylglycerol--glycerol-3-phosphate 3-phosphatidyltransferase, mitochondrial (PGS1, Q32NB8); Glycerol-3-phosphate acyltransferase 1, mitochondrial (GPAM, Q9HCL2); Glycerol-3-phosphate dehydrogenase [NAD(+)], cytoplasmic (GPD1, P21695); Phosphatidylglycerophosphatase and protein-tyrosine phosphatase 1 (PTPMT1, Q8WUK0); 1-acyl-sn-glycerol-3-phosphate acyltransferase epsilon (AGPAT5, Q9NUQ2)

## Metabolites
(9Z,11Z)-Octadecadienoyl-CoA; CDP-DG(a-15:0/a-25:0); CDP-DG(i-13:0/18:2(9Z,11Z)); CL(i-13:0/18:2(9Z,11Z)/a-15:0/a-25:0); Coenzyme A; Cytidine monophosphate; Cytidine triphosphate; Dihydroxyacetone phosphate; Glycerol 3-phosphate; Hydrogen Ion; Isotridecanoyl-CoA; LPA(i-13:0/0:0); NAD; NADH; PA(i-13:0/18:2(9Z,11Z)); PG(i-13:0/18:2(9Z,11Z)); PGP(i-13:0/18:2(9Z,11Z)); Phosphate; Pyrophosphate; Water

## References
PMID 16678169, PMID 21173190, PMID 22409430, PMID 18238778, PMID 16460752, PMID 24549054, PMID 7772607, PMID 14702039, PMID 17974005